One subsystem of SRR9220585.asm1 (Gibbons-Lab/2021_microbiome_course_data), a genome-scale metabolic model of an organism or community that the file does not name: 11 reactions and 10 genes.
The model file names no subsystems; reactions are grouped by the subsystem or pathway that their identifiers have in BiGG, VMH, KEGG or MetaCyc, so a group may be only a fragment of its pathway.

reaction | equation | compartment | EC | gene rule | PMID
Benzyl alcohol dehydrogenase | Benzyl alcohol + NAD+ ⇌ Benzaldehyde + H+ + NADH | cytosol | 1.1.1.1, 1.1.1.21, 1.1.1.90 | k141_493_33 | -
Benzaldehyde dehydrogenase | Benzaldehyde + H2O + NAD+ ⇌ Benzoate + 2 H+ + NADH | cytosol | 1.2.1.28, 1.2.1.29 | k141_1726_340 | -
Benzoate CoA ligase | ATP + Benzoate + CoA + 4 H+ → AMP + Benzoyl-CoA + Diphosphate | cytosol | 6.2.1.25 | k141_36_42 | -
Succinyl:benzoate CoA transferase | Benzoate + 4 H+ + Succinyl-CoA ⇌ Benzoyl-CoA + Succinate | cytosol | - | k141_1740_34 | -
Benzylsuccinate CoA-transferase | Benzylsuccinate + Succinyl-CoA ⇌ Benzylsuccinyl-CoA + Succinate | cytosol | 2.8.3.15 | k141_1558_120 | -
Succinyl:4-hydroxybenzoate CoA transferase | 4-Hydroxybenzoate + Succinyl-CoA ⇌ 4 hydroxybenoyl CoA + Succinate | cytosol | - | k141_1740_34 | -
Benzylsuccinate synthase | Fumarate + Toluene ⇌ Benzylsuccinate | cytosol | 4.1.99.11 | k141_360_125 and k141_553_2 | -
Phenylitaconyl-CoA hydratase | H2O + E-Phenylitaconyl-CoA ⇌ (Hydroxymethylphenyl)succinyl-CoA | cytosol | 4.2.1.- | k141_528_206 | -
2-[hydroxy(phenyl)methyl]-succinyl-CoA dehydrogenase | (Hydroxymethylphenyl)succinyl-CoA + NAD+ ⇌ H+ + NADH + O-Succinylbenzoyl-CoA | cytosol | - | k141_586_4 and k141_606_8 | -
4-hydroxybenzaldehyde dehydrogenase | 4-Hydroxybenzaldehyde + H2O + NAD+ ⇌ 4-Hydroxybenzoate + 2 H+ + NADH | cytosol | 1.2.1.28, 1.2.1.64 | k141_1726_340 | -
4-hydroxybenzoate--coenzyme A ligase | 4-Hydroxybenzoate + ATP + CoA → 4 hydroxybenoyl CoA + AMP + Diphosphate | cytosol | 6.2.1.27 | k141_36_42 | -

Genes: k141_36_42, k141_493_33, k141_1726_340, k141_1558_120, k141_360_125, k141_553_2, k141_586_4, k141_606_8, k141_528_206, k141_1740_34

Subsystem: Aromatic Compound degradation